Reactions with no subsystem in an organism or community that the file does not name (part 18 of 162)
Subsystem of consensus_com (YunliEricHsieh/IMIC), a genome-scale metabolic model of an organism or community that the file does not name. It holds 46886 reactions and 11786 genes.

3189. MNXR152194_e7
   Three disacharide linked murein units (pentapeptide crosslinked tetrapeptide (A2pm->D-ala) tetrapeptide corsslinked tetrapeptide (A2pm->D-ala)) (middle of chain) + H2O → D-Alanine + Three disacharide linked murein units (tetrapeptide crosslinked tetrapeptide (A2pm->D-ala) & tetrapeptide corsslinked tetrapeptide (A2pm->D-ala)) (middle of chain)  (extracellular space)
   Genes: HLX49_RS14345 or HLX49_RS14590

3190. MNXR152194_e2
   Three disacharide linked murein units (pentapeptide crosslinked tetrapeptide (A2pm->D-ala) tetrapeptide corsslinked tetrapeptide (A2pm->D-ala)) (middle of chain) + H2O → D-Alanine + Three disacharide linked murein units (tetrapeptide crosslinked tetrapeptide (A2pm->D-ala) & tetrapeptide corsslinked tetrapeptide (A2pm->D-ala)) (middle of chain)  (extracellular space)
   Genes: HLX44_RS01520 or HLX44_RS14660 or HLX44_RS17775 or HLX44_RS21210

3191. MNXR152194_e9
   Three disacharide linked murein units (pentapeptide crosslinked tetrapeptide (A2pm->D-ala) tetrapeptide corsslinked tetrapeptide (A2pm->D-ala)) (middle of chain) + H2O → D-Alanine + Three disacharide linked murein units (tetrapeptide crosslinked tetrapeptide (A2pm->D-ala) & tetrapeptide corsslinked tetrapeptide (A2pm->D-ala)) (middle of chain)  (extracellular space)
   Genes: HLX52_05860

3192. MNXR152194_e6
   Three disacharide linked murein units (pentapeptide crosslinked tetrapeptide (A2pm->D-ala) tetrapeptide corsslinked tetrapeptide (A2pm->D-ala)) (middle of chain) + H2O → D-Alanine + Three disacharide linked murein units (tetrapeptide crosslinked tetrapeptide (A2pm->D-ala) & tetrapeptide corsslinked tetrapeptide (A2pm->D-ala)) (middle of chain)  (extracellular space)
   Genes: HLX48_RS06310 or HLX48_RS08920 or HLX48_RS12645

3193. MNXR152194_e8
   Three disacharide linked murein units (pentapeptide crosslinked tetrapeptide (A2pm->D-ala) tetrapeptide corsslinked tetrapeptide (A2pm->D-ala)) (middle of chain) + H2O → D-Alanine + Three disacharide linked murein units (tetrapeptide crosslinked tetrapeptide (A2pm->D-ala) & tetrapeptide corsslinked tetrapeptide (A2pm->D-ala)) (middle of chain)  (extracellular space)
   Genes: HLX50_12125 or HLX50_19575 or HLX50_21120

3194. MNXR152194_e14
   Three disacharide linked murein units (pentapeptide crosslinked tetrapeptide (A2pm->D-ala) tetrapeptide corsslinked tetrapeptide (A2pm->D-ala)) (middle of chain) + H2O → D-Alanine + Three disacharide linked murein units (tetrapeptide crosslinked tetrapeptide (A2pm->D-ala) & tetrapeptide corsslinked tetrapeptide (A2pm->D-ala)) (middle of chain)  (extracellular space)
   Genes: HLV39_RS13200 or HLV39_RS13915

3195. MNXR152194_e11
   Three disacharide linked murein units (pentapeptide crosslinked tetrapeptide (A2pm->D-ala) tetrapeptide corsslinked tetrapeptide (A2pm->D-ala)) (middle of chain) + H2O → D-Alanine + Three disacharide linked murein units (tetrapeptide crosslinked tetrapeptide (A2pm->D-ala) & tetrapeptide corsslinked tetrapeptide (A2pm->D-ala)) (middle of chain)  (extracellular space)
   Genes: HRD57_00180 or HRD57_07325

3196. Murein D,D-carboxypeptidase (murein5p5p) (periplasm)
   Two linked disacharide pentapeptide murein units (uncrosslinked, middle of chain) + H2O → D-Alanine + Two linked disacharide pentapeptide and tetrapeptide murein units (uncrosslinked, middle of chain)  (extracellular space)
   Genes: HLV40_RS03730 or HLV40_RS04955 or HLV40_RS09840

3197. Murein L,D-carboxypeptidase (murein5p5p) (periplasm)
   Two linked disacharide pentapeptide murein units (uncrosslinked, middle of chain) + H2O → D-Alanyl-D-alanine + Two linked disacharide pentapeptide and tripeptide murein units (uncrosslinked, middle of chain)  (extracellular space)
   Genes: HLV40_RS03810

3198. NAD diphosphatase
   Nicotinamide adenine dinucleotide + H2O → 2 H+ + NMN + AMP  (c 13)
   Genes: HLV40_RS10810 or HLV40_RS14805 or (HLV40_RS02740 and HLV40_RS16860) or (HLV40_RS08765 and HLV40_RS08790 and HLV40_RS08795)

3199. Nicotinamide-nucleotide adenylyltransferase
   H+ + ATP + NMN → Diphosphate + Nicotinamide adenine dinucleotide  (c 13)
   Genes: HLV40_RS05940

3200. Nicotinamide-nucleotide amidase
   NMN + H2O → Nicotinate D-ribonucleotide + Ammonia  (c 13)
   Genes: HLV40_RS06545

3201. NMN nucleosidase
   NMN + H2O → H+ + Alpha-D-Ribose 5-phosphate + Nicotinamide  (c 13)

3202. Nicotinamidase
   Nicotinamide + H2O → Nicotinate + Ammonia  (c 13)
   Genes: HLV40_RS03695 or HLV40_RS06530

3203. Nicotinamide ribonucleotide phosphohydrolase
   NMN + H2O → N-Ribosylnicotinamide-c0 + Phosphate  (c 13)

3204. N-Ribosylnicotinamide:orthophosphate ribosyltransferase
   N-Ribosylnicotinamide-c0 + Phosphate → H+ + Alpha-D-Ribose 1-phosphate + Nicotinamide  (c 13)
   Genes: HLV40_RS01820

3205. NADH dehydrogenase (ubiquinone-8 )
   H+ + Nicotinamide adenine dinucleotide - reduced + Ubiquinone-8 → Ubiquinol-8 + Nicotinamide adenine dinucleotide  (c 13)
   Genes: HLV40_RS10810 or HLV40_RS14805 or (HLV40_RS02740 and HLV40_RS16860) or (HLV40_RS08765 and HLV40_RS08790 and HLV40_RS08795)

3206. NADH hydratase
   Nicotinamide adenine dinucleotide - reduced + H2O → (R)-NADHX  (c 13)
   Genes: HLV40_RS03845 and HLV40_RS03825 and HLV40_RS03830 and HLV40_RS03840 and HLV40_RS03850 and HLV40_RS03835

3207. NADHX epimerase
   (R)-NADHX → Adenosine 5'-(3-{5-[(2S)-5-carbamoyl-2-hydroxy-3,4-dihydropyridin-1-yl]-5-deoxy-?-D-ribofuranosyl} dihydrogen diphosphate)  (c 13)
   Genes: HLV40_RS11445

3208. NADHX dehydratase
   ADP + Adenosine 5'-(3-{5-[(2S)-5-carbamoyl-2-hydroxy-3,4-dihydropyridin-1-yl]-5-deoxy-?-D-ribofuranosyl} dihydrogen diphosphate) → H+ + Nicotinamide adenine dinucleotide - reduced + AMP + Phosphate  (c 13)
   Genes: HLV40_RS11445

3209. NADHX epimerase
   Adenosine 5'-(3-{5-[(2S)-5-carbamoyl-2-hydroxy-3,4-dihydropyridin-1-yl]-5-deoxy-?-D-ribofuranosyl} dihydrogen diphosphate) → (R)-NADHX  (c 13)
   Genes: HLV40_RS15095

3210. NAD kinase
   ATP + Nicotinamide adenine dinucleotide → H+ + ADP + Nicotinamide adenine dinucleotide phosphate  (c 13)
   Genes: none (spontaneous)

3211. NADPH hydratase
   Nicotinamide adenine dinucleotide phosphate - reduced + H2O → (R)-NADPHX  (c 13)
   Genes: HLV40_RS03500 or HLV40_RS15945

3212. NADPHX epimerase
   (R)-NADPHX → (S)-NADPHX  (c 13)
   Genes: HLV40_RS11655 or HLV40_RS14600

3213. NADPHX dehydratase
   ADP + (S)-NADPHX → H+ + AMP + Nicotinamide adenine dinucleotide phosphate - reduced + Phosphate  (c 13)
   Genes: HLV40_RS11445

3214. NADPHX epimerase
   (S)-NADPHX → (R)-NADPHX  (c 13)
   Genes: HLV40_RS02465

3215. NADPH Quinone Reductase (Ubiquinone-8)
   H+ + Ubiquinone-8 + Nicotinamide adenine dinucleotide phosphate - reduced → Ubiquinol-8 + Nicotinamide adenine dinucleotide phosphate  (c 13)
   Genes: HLV40_RS10810 or HLV40_RS15945

3216. NAD transhydrogenase
   Nicotinamide adenine dinucleotide phosphate - reduced + Nicotinamide adenine dinucleotide → Nicotinamide adenine dinucleotide - reduced + Nicotinamide adenine dinucleotide phosphate  (c 13)
   Genes: HLV40_RS02465

3217. Nalpha-(beta-alanyl)-L-histidine hydrolase IR
   L-Carnosine + H2O → L-Histidine + Beta-Alanine  (c 13)
   Genes: HLV40_RS14465

3218. Nucleoside diphosphatase  GDP
   GDP + H2O → H+ + GMP + Phosphate  (c 13)
   Genes: HLV40_RS09575

3219. Nucleoside-diphosphate kinase (ATP:GDP)
   GDP + ATP → GTP + ADP  (c 13)
   Genes: HLV40_RS02010 or HLV40_RS12330

3220. Nucleoside-diphosphate kinase (ATP:UDP)
   UDP + ATP → UTP + ADP  (c 13)
   Genes: HLV40_RS02010 or HLV40_RS12330

3221. Nitric oxide dioxygenase
   Nicotinamide adenine dinucleotide - reduced + 2 Nitric oxide + 2 O2 → H+ + 2 Nitrate + Nicotinamide adenine dinucleotide  (c 13)
   Genes: HLV40_RS11865

3222. Nitric oxide dioxygenase
   2 Nitric oxide + 2 O2 + Nicotinamide adenine dinucleotide phosphate - reduced → H+ + Nicotinamide adenine dinucleotide phosphate + 2 Nitrate  (c 13)
   Genes: HLV40_RS10455

3223. NADH oxidase
   H+ + Nicotinamide adenine dinucleotide - reduced + O2 → Hydrogen peroxide + Nicotinamide adenine dinucleotide  (c 13)
   Genes: none (spontaneous)

3224. 5'-nucleotidase (CMP)
   CMP + H2O → Cytidine + Phosphate  (c 13)
   Genes: HLV40_RS13170

3225. 5'-nucleotidase (AMP)
   AMP + H2O → Adenosine + Phosphate  (c 13)
   Genes: HLV40_RS13170 or HLV40_RS13035

3226. Nucleoside-triphosphatase (ATP)
   ATP + H2O → H+ + ADP + Phosphate  (c 13)
   Genes: HLV40_RS11430

3227. Nucleoside-triphosphatase (GTP)
   GTP + H2O → H+ + GDP + Phosphate  (c 13)
   Genes: HLV40_RS09095 or HLV40_RS11430

3228. Nucleoside triphosphate pyrophosphorylase (gtp)
   GTP + H2O → H+ + Diphosphate + GMP  (c 13)
   Genes: HLV40_RS00615 or HLV40_RS04175

3229. Nucleoside triphosphate pyrophosphorylase (atp)
   ATP + H2O → H+ + Diphosphate + AMP  (c 13)
   Genes: HLV40_RS00320 or HLV40_RS03960 or HLV40_RS04175

3230. Nucleoside triphosphate tripolyhydrolase
   GTP + H2O → Guanosine + Inorganic triphosphate  (c 13)
   Genes: HLV40_RS10670

3231. Phosphatidylglycerol phosphate phosphatase (periplasm, n-C14:0)
   Phosphatidylglycerophosphate (didodecanoyl, n-C12:0) + H2O → Phosphatidylglycerol (didodecanoyl, n-C12:0) + Phosphate  (extracellular space)
   Genes: HLV40_RS13655

3232. Cardiolipin synthase (periplasmic, n-C12:0)
   2 Phosphatidylglycerol (didodecanoyl, n-C12:0) → Glycerol + Cardiolipin (tetradodecanoyl, n-C12:0)  (extracellular space)
   Genes: HLV40_RS02035 or HLV40_RS06520

3233. Cardiolipin hydrolase (periplasm, n-C12:0)
   H2O + Cardiolipin (tetradodecanoyl, n-C12:0) → H+ + Phosphatidylglycerol (didodecanoyl, n-C12:0) + 1,2-didodecanoyl-sn-glycerol 3-phosphate  (extracellular space)

3234. Phospholipase A2 (phosphatidylglycerol, n-C12:0) (periplasm)
   Phosphatidylglycerol (didodecanoyl, n-C12:0) + H2O → H+ + Dodecanoate (n-C12:0) + 1-Acyl-sn-glycero-3-phosphoglycerol (n-C12:0)  (extracellular space)
   Genes: HLV40_RS03175

3235. Lysophospholipase L1 (2-acylglycerophosphoglycerol, n-C12:0) (periplasm)
   H2O + 1-Acyl-sn-glycero-3-phosphoglycerol (n-C12:0) → H+ + Glycerophosphoglycerol + Dodecanoate (n-C12:0)  (extracellular space)
   Genes: HLV40_RS13240

3236. Glycerophosphodiester phosphodiesterase (Glycerophosphoethanolamine)
   Glycerophosphoglycerol + H2O → H+ + Glycerol 3-phosphate + Glycerol  (extracellular space)
   Genes: HLV40_RS03490

3237. Cardiolipin synthase (periplasmic, n-C12:0)
   Glycerol + Cardiolipin (tetradodecanoyl, n-C12:0) → 2 Phosphatidylglycerol (didodecanoyl, n-C12:0)  (extracellular space)
   Genes: HLV40_RS02035 or HLV40_RS06520

3238. MNXR96781_e10
   2 Phosphatidylglycerol (didodecanoyl, n-C12:0) → Glycerol + Cardiolipin (tetradodecanoyl, n-C12:0)  (extracellular space)
   Genes: HLX51_06240

3239. MNXR96774_e10
   H2O + Cardiolipin (tetradodecanoyl, n-C12:0) → H+ + Phosphatidylglycerol (didodecanoyl, n-C12:0) + 1,2-didodecanoyl-sn-glycerol 3-phosphate  (extracellular space)

3240. MNXR103003_e7
   Phosphatidylglycerol (didodecanoyl, n-C12:0) + H2O → H+ + Dodecanoate (n-C12:0) + 1-Acyl-sn-glycero-3-phosphoglycerol (n-C12:0)  (extracellular space)

3241. MNXR101155_e7
   H2O + 1-Acyl-sn-glycero-3-phosphoglycerol (n-C12:0) → H+ + Glycerophosphoglycerol + Dodecanoate (n-C12:0)  (extracellular space)

3242. MNXR100413_e7
   Glycerophosphoglycerol + H2O → H+ + Glycerol 3-phosphate + Glycerol  (extracellular space)
   Genes: HLX49_RS06295

3243. Cardiolipin synthase (periplasmic, n-C14:0)
   Glycerol + Cardiolipin (tetratetradecanoyl, n-C14:0) → 2 Phosphatidylglycerol (ditetradecanoyl, n-C14:0)  (extracellular space)
   Genes: HLV40_RS02035 or HLV40_RS06520

3244. Cardiolipin synthase (periplasmic, n-C14:0)
   2 Phosphatidylglycerol (ditetradecanoyl, n-C14:0) → Glycerol + Cardiolipin (tetratetradecanoyl, n-C14:0)  (extracellular space)
   Genes: HLV40_RS02035 or HLV40_RS06520

3245. Cardiolipin hydrolase (periplasm, n-C14:0)
   H2O + Cardiolipin (tetratetradecanoyl, n-C14:0) → H+ + 1,2-ditetradecanoyl-sn-glycerol 3-phosphate + Phosphatidylglycerol (ditetradecanoyl, n-C14:0)  (extracellular space)

3246. Phosphatidate phosphatase (periplasmic, n-C14:0)
   1,2-ditetradecanoyl-sn-glycerol 3-phosphate + H2O → 1,2-Diacyl-sn-glycerol (ditetradecanoyl, n-C14:0) + Phosphate  (extracellular space)

3247. MNXR102348_e1
   1,2-ditetradecanoyl-sn-glycerol 3-phosphate + H2O → 1,2-Diacyl-sn-glycerol (ditetradecanoyl, n-C14:0) + Phosphate  (extracellular space)

3248. MNXR102348_e10
   1,2-ditetradecanoyl-sn-glycerol 3-phosphate + H2O → 1,2-Diacyl-sn-glycerol (ditetradecanoyl, n-C14:0) + Phosphate  (extracellular space)

3249. MNXR102348_e2
   1,2-ditetradecanoyl-sn-glycerol 3-phosphate + H2O → 1,2-Diacyl-sn-glycerol (ditetradecanoyl, n-C14:0) + Phosphate  (extracellular space)

3250. MNXR102348_e9
   1,2-ditetradecanoyl-sn-glycerol 3-phosphate + H2O → 1,2-Diacyl-sn-glycerol (ditetradecanoyl, n-C14:0) + Phosphate  (extracellular space)

3251. MNXR102348_e6
   1,2-ditetradecanoyl-sn-glycerol 3-phosphate + H2O → 1,2-Diacyl-sn-glycerol (ditetradecanoyl, n-C14:0) + Phosphate  (extracellular space)

3252. MNXR102348_e5
   1,2-ditetradecanoyl-sn-glycerol 3-phosphate + H2O → 1,2-Diacyl-sn-glycerol (ditetradecanoyl, n-C14:0) + Phosphate  (extracellular space)

3253. MNXR102348_e8
   1,2-ditetradecanoyl-sn-glycerol 3-phosphate + H2O → 1,2-Diacyl-sn-glycerol (ditetradecanoyl, n-C14:0) + Phosphate  (extracellular space)

3254. MNXR102348_e12
   1,2-ditetradecanoyl-sn-glycerol 3-phosphate + H2O → 1,2-Diacyl-sn-glycerol (ditetradecanoyl, n-C14:0) + Phosphate  (extracellular space)

3255. MNXR102348_e14
   1,2-ditetradecanoyl-sn-glycerol 3-phosphate + H2O → 1,2-Diacyl-sn-glycerol (ditetradecanoyl, n-C14:0) + Phosphate  (extracellular space)

3256. MNXR102348_e4
   1,2-ditetradecanoyl-sn-glycerol 3-phosphate + H2O → 1,2-Diacyl-sn-glycerol (ditetradecanoyl, n-C14:0) + Phosphate  (extracellular space)

3257. MNXR102348_e11
   1,2-ditetradecanoyl-sn-glycerol 3-phosphate + H2O → 1,2-Diacyl-sn-glycerol (ditetradecanoyl, n-C14:0) + Phosphate  (extracellular space)

3258. MNXR102348_e3
   1,2-ditetradecanoyl-sn-glycerol 3-phosphate + H2O → 1,2-Diacyl-sn-glycerol (ditetradecanoyl, n-C14:0) + Phosphate  (extracellular space)

3259. MNXR102982_e1
   Phosphatidylglycerol (ditetradecanoyl, n-C14:0) + H2O → H+ + Tetradecanoate (n-C14:0) + MNXM34739  (extracellular space)

3260. MNXR96782_e10
   2 Phosphatidylglycerol (ditetradecanoyl, n-C14:0) → Glycerol + Cardiolipin (tetratetradecanoyl, n-C14:0)  (extracellular space)
   Genes: HLX51_06240

3261. MNXR96775_e10
   H2O + Cardiolipin (tetratetradecanoyl, n-C14:0) → H+ + 1,2-ditetradecanoyl-sn-glycerol 3-phosphate + Phosphatidylglycerol (ditetradecanoyl, n-C14:0)  (extracellular space)

3262. MNXR102982_e7
   Phosphatidylglycerol (ditetradecanoyl, n-C14:0) + H2O → H+ + Tetradecanoate (n-C14:0) + MNXM34739  (extracellular space)

3263. MNXR96782_e2
   2 Phosphatidylglycerol (ditetradecanoyl, n-C14:0) → Glycerol + Cardiolipin (tetratetradecanoyl, n-C14:0)  (extracellular space)

3264. MNXR96782_e10_r
   Glycerol + Cardiolipin (tetratetradecanoyl, n-C14:0) → 2 Phosphatidylglycerol (ditetradecanoyl, n-C14:0)  (extracellular space)
   Genes: HLX51_06240

3265. MNXR102982_e2
   Phosphatidylglycerol (ditetradecanoyl, n-C14:0) + H2O → H+ + Tetradecanoate (n-C14:0) + MNXM34739  (extracellular space)

3266. MNXR96782_e9
   2 Phosphatidylglycerol (ditetradecanoyl, n-C14:0) → Glycerol + Cardiolipin (tetratetradecanoyl, n-C14:0)  (extracellular space)
   Genes: HLX52_09040

3267. MNXR96775_e2
   H2O + Cardiolipin (tetratetradecanoyl, n-C14:0) → H+ + 1,2-ditetradecanoyl-sn-glycerol 3-phosphate + Phosphatidylglycerol (ditetradecanoyl, n-C14:0)  (extracellular space)

3268. MNXR102982_e9
   Phosphatidylglycerol (ditetradecanoyl, n-C14:0) + H2O → H+ + Tetradecanoate (n-C14:0) + MNXM34739  (extracellular space)
   Genes: HLX52_09020 or HLX52_13120

3269. MNXR96782_e6
   2 Phosphatidylglycerol (ditetradecanoyl, n-C14:0) → Glycerol + Cardiolipin (tetratetradecanoyl, n-C14:0)  (extracellular space)
   Genes: HLX48_RS03450 or HLX48_RS06820 or HLX48_RS08330

3270. MNXR96782_e2_r
   Glycerol + Cardiolipin (tetratetradecanoyl, n-C14:0) → 2 Phosphatidylglycerol (ditetradecanoyl, n-C14:0)  (extracellular space)

3271. MNXR102982_e5
   Phosphatidylglycerol (ditetradecanoyl, n-C14:0) + H2O → H+ + Tetradecanoate (n-C14:0) + MNXM34739  (extracellular space)

3272. MNXR96782_e8
   2 Phosphatidylglycerol (ditetradecanoyl, n-C14:0) → Glycerol + Cardiolipin (tetratetradecanoyl, n-C14:0)  (extracellular space)
   Genes: HLX50_04585 or HLX50_20690

3273. MNXR96775_e9
   H2O + Cardiolipin (tetratetradecanoyl, n-C14:0) → H+ + 1,2-ditetradecanoyl-sn-glycerol 3-phosphate + Phosphatidylglycerol (ditetradecanoyl, n-C14:0)  (extracellular space)

3274. MNXR102982_e8
   Phosphatidylglycerol (ditetradecanoyl, n-C14:0) + H2O → H+ + Tetradecanoate (n-C14:0) + MNXM34739  (extracellular space)
   Genes: HLX50_06685

3275. MNXR96782_e12
   2 Phosphatidylglycerol (ditetradecanoyl, n-C14:0) → Glycerol + Cardiolipin (tetratetradecanoyl, n-C14:0)  (extracellular space)

3276. MNXR96782_e9_r
   Glycerol + Cardiolipin (tetratetradecanoyl, n-C14:0) → 2 Phosphatidylglycerol (ditetradecanoyl, n-C14:0)  (extracellular space)
   Genes: HLX52_09040

3277. MNXR102982_e12
   Phosphatidylglycerol (ditetradecanoyl, n-C14:0) + H2O → H+ + Tetradecanoate (n-C14:0) + MNXM34739  (extracellular space)

3278. MNXR96782_e14
   2 Phosphatidylglycerol (ditetradecanoyl, n-C14:0) → Glycerol + Cardiolipin (tetratetradecanoyl, n-C14:0)  (extracellular space)
   Genes: HLV39_RS03695 or HLV39_RS11385 or HLV39_RS15120

3279. MNXR96775_e6
   H2O + Cardiolipin (tetratetradecanoyl, n-C14:0) → H+ + 1,2-ditetradecanoyl-sn-glycerol 3-phosphate + Phosphatidylglycerol (ditetradecanoyl, n-C14:0)  (extracellular space)

3280. MNXR96782_e4
   2 Phosphatidylglycerol (ditetradecanoyl, n-C14:0) → Glycerol + Cardiolipin (tetratetradecanoyl, n-C14:0)  (extracellular space)
   Genes: HLX46_RS00035

3281. MNXR96782_e6_r
   Glycerol + Cardiolipin (tetratetradecanoyl, n-C14:0) → 2 Phosphatidylglycerol (ditetradecanoyl, n-C14:0)  (extracellular space)
   Genes: HLX48_RS03450 or HLX48_RS06820 or HLX48_RS08330

3282. MNXR96782_e11
   2 Phosphatidylglycerol (ditetradecanoyl, n-C14:0) → Glycerol + Cardiolipin (tetratetradecanoyl, n-C14:0)  (extracellular space)

3283. MNXR96775_e8
   H2O + Cardiolipin (tetratetradecanoyl, n-C14:0) → H+ + 1,2-ditetradecanoyl-sn-glycerol 3-phosphate + Phosphatidylglycerol (ditetradecanoyl, n-C14:0)  (extracellular space)

3284. MNXR102982_e11
   Phosphatidylglycerol (ditetradecanoyl, n-C14:0) + H2O → H+ + Tetradecanoate (n-C14:0) + MNXM34739  (extracellular space)

3285. MNXR96782_e3
   2 Phosphatidylglycerol (ditetradecanoyl, n-C14:0) → Glycerol + Cardiolipin (tetratetradecanoyl, n-C14:0)  (extracellular space)

3286. MNXR96782_e8_r
   Glycerol + Cardiolipin (tetratetradecanoyl, n-C14:0) → 2 Phosphatidylglycerol (ditetradecanoyl, n-C14:0)  (extracellular space)
   Genes: HLX50_04585 or HLX50_20690

3287. MNXR102982_e3
   Phosphatidylglycerol (ditetradecanoyl, n-C14:0) + H2O → H+ + Tetradecanoate (n-C14:0) + MNXM34739  (extracellular space)

3288. MNXR96775_e12
   H2O + Cardiolipin (tetratetradecanoyl, n-C14:0) → H+ + 1,2-ditetradecanoyl-sn-glycerol 3-phosphate + Phosphatidylglycerol (ditetradecanoyl, n-C14:0)  (extracellular space)

3289. MNXR96782_e12_r
   Glycerol + Cardiolipin (tetratetradecanoyl, n-C14:0) → 2 Phosphatidylglycerol (ditetradecanoyl, n-C14:0)  (extracellular space)

3290. MNXR96775_e14
   H2O + Cardiolipin (tetratetradecanoyl, n-C14:0) → H+ + 1,2-ditetradecanoyl-sn-glycerol 3-phosphate + Phosphatidylglycerol (ditetradecanoyl, n-C14:0)  (extracellular space)

3291. MNXR96782_e14_r
   Glycerol + Cardiolipin (tetratetradecanoyl, n-C14:0) → 2 Phosphatidylglycerol (ditetradecanoyl, n-C14:0)  (extracellular space)
   Genes: HLV39_RS03695 or HLV39_RS11385 or HLV39_RS15120

3292. MNXR96775_e4
   H2O + Cardiolipin (tetratetradecanoyl, n-C14:0) → H+ + 1,2-ditetradecanoyl-sn-glycerol 3-phosphate + Phosphatidylglycerol (ditetradecanoyl, n-C14:0)  (extracellular space)

3293. MNXR96782_e4_r
   Glycerol + Cardiolipin (tetratetradecanoyl, n-C14:0) → 2 Phosphatidylglycerol (ditetradecanoyl, n-C14:0)  (extracellular space)
   Genes: HLX46_RS00035

3294. MNXR96775_e11
   H2O + Cardiolipin (tetratetradecanoyl, n-C14:0) → H+ + 1,2-ditetradecanoyl-sn-glycerol 3-phosphate + Phosphatidylglycerol (ditetradecanoyl, n-C14:0)  (extracellular space)

3295. MNXR96782_e11_r
   Glycerol + Cardiolipin (tetratetradecanoyl, n-C14:0) → 2 Phosphatidylglycerol (ditetradecanoyl, n-C14:0)  (extracellular space)

3296. MNXR96775_e3
   H2O + Cardiolipin (tetratetradecanoyl, n-C14:0) → H+ + 1,2-ditetradecanoyl-sn-glycerol 3-phosphate + Phosphatidylglycerol (ditetradecanoyl, n-C14:0)  (extracellular space)

3297. MNXR96782_e3_r
   Glycerol + Cardiolipin (tetratetradecanoyl, n-C14:0) → 2 Phosphatidylglycerol (ditetradecanoyl, n-C14:0)  (extracellular space)

3298. Cardiolipin synthase (periplasmic, n-C14:1)
   Glycerol + Cardiolipin (tetratetradec-7-enoyl, n-C14:1) → 2 Phosphatidylglycerol (ditetradec-7-enoyl, n-C14:1)  (extracellular space)
   Genes: HLV40_RS02035 or HLV40_RS06520

3299. Cardiolipin synthase (periplasmic, n-C14:1)
   2 Phosphatidylglycerol (ditetradec-7-enoyl, n-C14:1) → Glycerol + Cardiolipin (tetratetradec-7-enoyl, n-C14:1)  (extracellular space)
   Genes: HLV40_RS02035 or HLV40_RS06520

3300. Cardiolipin hydrolase (periplasm, n-C14:1)
   H2O + Cardiolipin (tetratetradec-7-enoyl, n-C14:1) → H+ + Phosphatidylglycerol (ditetradec-7-enoyl, n-C14:1) + 1,2-ditetradec-7-enoyl-sn-glycerol 3-phosphate  (extracellular space)

3301. Phospholipase A2 (phosphatidylglycerol, n-C14:1) (periplasm)
   Phosphatidylglycerol (ditetradec-7-enoyl, n-C14:1) + H2O → H+ + Tetradecenoate (n-C14:1) + 1-Acyl-sn-glycero-3-phosphoglycerol (n-C14:1)  (extracellular space)
   Genes: HLV40_RS03175

3302. Lysophospholipase L1 (2-acylglycerophosphoglycerol, n-C14:1) (periplasm)
   H2O + 1-Acyl-sn-glycero-3-phosphoglycerol (n-C14:1) → H+ + Glycerophosphoglycerol + Tetradecenoate (n-C14:1)  (extracellular space)
   Genes: HLV40_RS13240

3303. MNXR100413_e9
   Glycerophosphoglycerol + H2O → H+ + Glycerol 3-phosphate + Glycerol  (extracellular space)
   Genes: HLX52_10670

3304. Cardiolipin synthase (periplasmic, n-C16:0)
   Glycerol + Cardiolipin (tetrahexadecanoyl, n-C16:0) → 2 Phosphatidylglycerol (dihexadecanoyl, n-C16:0)  (extracellular space)
   Genes: HLV40_RS02035 or HLV40_RS06520

3305. Cardiolipin synthase (periplasmic, n-C16:0)
   2 Phosphatidylglycerol (dihexadecanoyl, n-C16:0) → Glycerol + Cardiolipin (tetrahexadecanoyl, n-C16:0)  (extracellular space)
   Genes: HLV40_RS02035 or HLV40_RS06520

3306. Cardiolipin hydrolase (periplasm, n-C16:0)
   H2O + Cardiolipin (tetrahexadecanoyl, n-C16:0) → H+ + 1,2-dihexadecanoyl-sn-glycerol 3-phosphate + Phosphatidylglycerol (dihexadecanoyl, n-C16:0)  (extracellular space)

3307. Phosphatidate phosphatase (periplasmic, n-C16:0)
   1,2-dihexadecanoyl-sn-glycerol 3-phosphate + H2O → 1,2-Diacyl-sn-glycerol (dihexadecanoyl, n-C16:0) + Phosphate  (extracellular space)

3308. MNXR102350_e10
   1,2-dihexadecanoyl-sn-glycerol 3-phosphate + H2O → 1,2-Diacyl-sn-glycerol (dihexadecanoyl, n-C16:0) + Phosphate  (extracellular space)

3309. MNXR102350_e2
   1,2-dihexadecanoyl-sn-glycerol 3-phosphate + H2O → 1,2-Diacyl-sn-glycerol (dihexadecanoyl, n-C16:0) + Phosphate  (extracellular space)

3310. MNXR102350_e9
   1,2-dihexadecanoyl-sn-glycerol 3-phosphate + H2O → 1,2-Diacyl-sn-glycerol (dihexadecanoyl, n-C16:0) + Phosphate  (extracellular space)

3311. MNXR102350_e6
   1,2-dihexadecanoyl-sn-glycerol 3-phosphate + H2O → 1,2-Diacyl-sn-glycerol (dihexadecanoyl, n-C16:0) + Phosphate  (extracellular space)

3312. MNXR102350_e5
   1,2-dihexadecanoyl-sn-glycerol 3-phosphate + H2O → 1,2-Diacyl-sn-glycerol (dihexadecanoyl, n-C16:0) + Phosphate  (extracellular space)

3313. MNXR102350_e8
   1,2-dihexadecanoyl-sn-glycerol 3-phosphate + H2O → 1,2-Diacyl-sn-glycerol (dihexadecanoyl, n-C16:0) + Phosphate  (extracellular space)

3314. MNXR102350_e12
   1,2-dihexadecanoyl-sn-glycerol 3-phosphate + H2O → 1,2-Diacyl-sn-glycerol (dihexadecanoyl, n-C16:0) + Phosphate  (extracellular space)

3315. MNXR102350_e14
   1,2-dihexadecanoyl-sn-glycerol 3-phosphate + H2O → 1,2-Diacyl-sn-glycerol (dihexadecanoyl, n-C16:0) + Phosphate  (extracellular space)

3316. MNXR102350_e4
   1,2-dihexadecanoyl-sn-glycerol 3-phosphate + H2O → 1,2-Diacyl-sn-glycerol (dihexadecanoyl, n-C16:0) + Phosphate  (extracellular space)

3317. MNXR102350_e11
   1,2-dihexadecanoyl-sn-glycerol 3-phosphate + H2O → 1,2-Diacyl-sn-glycerol (dihexadecanoyl, n-C16:0) + Phosphate  (extracellular space)

3318. MNXR102350_e3
   1,2-dihexadecanoyl-sn-glycerol 3-phosphate + H2O → 1,2-Diacyl-sn-glycerol (dihexadecanoyl, n-C16:0) + Phosphate  (extracellular space)

3319. Phospholipase A1 (phosphatidylglycerol, n-C16:0) (periplasm)
   Phosphatidylglycerol (dihexadecanoyl, n-C16:0) + H2O → H+ + Hexadecanoate (n-C16:0) + 2-Acyl-sn-glycero-3-phosphoglycerol (n-C16:0)  (extracellular space)
   Genes: HLV40_RS03175

3320. MNXR102984_e1
   Phosphatidylglycerol (dihexadecanoyl, n-C16:0) + H2O → H+ + Hexadecanoate (n-C16:0) + 2-Acyl-sn-glycero-3-phosphoglycerol (n-C16:0)  (extracellular space)

3321. MNXR153211_e10
   2 Phosphatidylglycerol (dihexadecanoyl, n-C16:0) → Glycerol + Cardiolipin (tetrahexadecanoyl, n-C16:0)  (extracellular space)
   Genes: HLX51_06240

3322. MNXR153209_e10
   H2O + Cardiolipin (tetrahexadecanoyl, n-C16:0) → H+ + 1,2-dihexadecanoyl-sn-glycerol 3-phosphate + Phosphatidylglycerol (dihexadecanoyl, n-C16:0)  (extracellular space)

3323. MNXR102984_e7
   Phosphatidylglycerol (dihexadecanoyl, n-C16:0) + H2O → H+ + Hexadecanoate (n-C16:0) + 2-Acyl-sn-glycero-3-phosphoglycerol (n-C16:0)  (extracellular space)

3324. MNXR153211_e2
   2 Phosphatidylglycerol (dihexadecanoyl, n-C16:0) → Glycerol + Cardiolipin (tetrahexadecanoyl, n-C16:0)  (extracellular space)

3325. MNXR153211_e10_r
   Glycerol + Cardiolipin (tetrahexadecanoyl, n-C16:0) → 2 Phosphatidylglycerol (dihexadecanoyl, n-C16:0)  (extracellular space)
   Genes: HLX51_06240

3326. MNXR102984_e2
   Phosphatidylglycerol (dihexadecanoyl, n-C16:0) + H2O → H+ + Hexadecanoate (n-C16:0) + 2-Acyl-sn-glycero-3-phosphoglycerol (n-C16:0)  (extracellular space)

3327. MNXR153211_e9
   2 Phosphatidylglycerol (dihexadecanoyl, n-C16:0) → Glycerol + Cardiolipin (tetrahexadecanoyl, n-C16:0)  (extracellular space)
   Genes: HLX52_09040

3328. MNXR153209_e2
   H2O + Cardiolipin (tetrahexadecanoyl, n-C16:0) → H+ + 1,2-dihexadecanoyl-sn-glycerol 3-phosphate + Phosphatidylglycerol (dihexadecanoyl, n-C16:0)  (extracellular space)

3329. MNXR102984_e9
   Phosphatidylglycerol (dihexadecanoyl, n-C16:0) + H2O → H+ + Hexadecanoate (n-C16:0) + 2-Acyl-sn-glycero-3-phosphoglycerol (n-C16:0)  (extracellular space)
   Genes: HLX52_09020 or HLX52_13120

3330. MNXR153211_e6
   2 Phosphatidylglycerol (dihexadecanoyl, n-C16:0) → Glycerol + Cardiolipin (tetrahexadecanoyl, n-C16:0)  (extracellular space)
   Genes: HLX48_RS03450 or HLX48_RS06820 or HLX48_RS08330

3331. MNXR153211_e2_r
   Glycerol + Cardiolipin (tetrahexadecanoyl, n-C16:0) → 2 Phosphatidylglycerol (dihexadecanoyl, n-C16:0)  (extracellular space)

3332. MNXR102984_e6
   Phosphatidylglycerol (dihexadecanoyl, n-C16:0) + H2O → H+ + Hexadecanoate (n-C16:0) + 2-Acyl-sn-glycero-3-phosphoglycerol (n-C16:0)  (extracellular space)
   Genes: HLX48_RS05305

3333. MNXR102984_e5
   Phosphatidylglycerol (dihexadecanoyl, n-C16:0) + H2O → H+ + Hexadecanoate (n-C16:0) + 2-Acyl-sn-glycero-3-phosphoglycerol (n-C16:0)  (extracellular space)

3334. MNXR153211_e8
   2 Phosphatidylglycerol (dihexadecanoyl, n-C16:0) → Glycerol + Cardiolipin (tetrahexadecanoyl, n-C16:0)  (extracellular space)
   Genes: HLX50_04585 or HLX50_20690

3335. MNXR153209_e9
   H2O + Cardiolipin (tetrahexadecanoyl, n-C16:0) → H+ + 1,2-dihexadecanoyl-sn-glycerol 3-phosphate + Phosphatidylglycerol (dihexadecanoyl, n-C16:0)  (extracellular space)

3336. MNXR102984_e8
   Phosphatidylglycerol (dihexadecanoyl, n-C16:0) + H2O → H+ + Hexadecanoate (n-C16:0) + 2-Acyl-sn-glycero-3-phosphoglycerol (n-C16:0)  (extracellular space)
   Genes: HLX50_06685

3337. MNXR153211_e12
   2 Phosphatidylglycerol (dihexadecanoyl, n-C16:0) → Glycerol + Cardiolipin (tetrahexadecanoyl, n-C16:0)  (extracellular space)

3338. MNXR153211_e9_r
   Glycerol + Cardiolipin (tetrahexadecanoyl, n-C16:0) → 2 Phosphatidylglycerol (dihexadecanoyl, n-C16:0)  (extracellular space)
   Genes: HLX52_09040

3339. MNXR102984_e12
   Phosphatidylglycerol (dihexadecanoyl, n-C16:0) + H2O → H+ + Hexadecanoate (n-C16:0) + 2-Acyl-sn-glycero-3-phosphoglycerol (n-C16:0)  (extracellular space)

3340. MNXR153211_e14
   2 Phosphatidylglycerol (dihexadecanoyl, n-C16:0) → Glycerol + Cardiolipin (tetrahexadecanoyl, n-C16:0)  (extracellular space)
   Genes: HLV39_RS03695 or HLV39_RS11385 or HLV39_RS15120

3341. MNXR153209_e6
   H2O + Cardiolipin (tetrahexadecanoyl, n-C16:0) → H+ + 1,2-dihexadecanoyl-sn-glycerol 3-phosphate + Phosphatidylglycerol (dihexadecanoyl, n-C16:0)  (extracellular space)

3342. MNXR102984_e14
   Phosphatidylglycerol (dihexadecanoyl, n-C16:0) + H2O → H+ + Hexadecanoate (n-C16:0) + 2-Acyl-sn-glycero-3-phosphoglycerol (n-C16:0)  (extracellular space)
   Genes: HLV39_RS14925

3343. MNXR153211_e4
   2 Phosphatidylglycerol (dihexadecanoyl, n-C16:0) → Glycerol + Cardiolipin (tetrahexadecanoyl, n-C16:0)  (extracellular space)
   Genes: HLX46_RS00035

3344. MNXR153211_e6_r
   Glycerol + Cardiolipin (tetrahexadecanoyl, n-C16:0) → 2 Phosphatidylglycerol (dihexadecanoyl, n-C16:0)  (extracellular space)
   Genes: HLX48_RS03450 or HLX48_RS06820 or HLX48_RS08330

3345. MNXR153211_e11
   2 Phosphatidylglycerol (dihexadecanoyl, n-C16:0) → Glycerol + Cardiolipin (tetrahexadecanoyl, n-C16:0)  (extracellular space)

3346. MNXR153209_e8
   H2O + Cardiolipin (tetrahexadecanoyl, n-C16:0) → H+ + 1,2-dihexadecanoyl-sn-glycerol 3-phosphate + Phosphatidylglycerol (dihexadecanoyl, n-C16:0)  (extracellular space)

3347. MNXR102984_e11
   Phosphatidylglycerol (dihexadecanoyl, n-C16:0) + H2O → H+ + Hexadecanoate (n-C16:0) + 2-Acyl-sn-glycero-3-phosphoglycerol (n-C16:0)  (extracellular space)

3348. MNXR153211_e3
   2 Phosphatidylglycerol (dihexadecanoyl, n-C16:0) → Glycerol + Cardiolipin (tetrahexadecanoyl, n-C16:0)  (extracellular space)

3349. MNXR153211_e8_r
   Glycerol + Cardiolipin (tetrahexadecanoyl, n-C16:0) → 2 Phosphatidylglycerol (dihexadecanoyl, n-C16:0)  (extracellular space)
   Genes: HLX50_04585 or HLX50_20690

3350. MNXR102984_e3
   Phosphatidylglycerol (dihexadecanoyl, n-C16:0) + H2O → H+ + Hexadecanoate (n-C16:0) + 2-Acyl-sn-glycero-3-phosphoglycerol (n-C16:0)  (extracellular space)

3351. MNXR153209_e12
   H2O + Cardiolipin (tetrahexadecanoyl, n-C16:0) → H+ + 1,2-dihexadecanoyl-sn-glycerol 3-phosphate + Phosphatidylglycerol (dihexadecanoyl, n-C16:0)  (extracellular space)

3352. MNXR153211_e12_r
   Glycerol + Cardiolipin (tetrahexadecanoyl, n-C16:0) → 2 Phosphatidylglycerol (dihexadecanoyl, n-C16:0)  (extracellular space)

3353. MNXR153209_e14
   H2O + Cardiolipin (tetrahexadecanoyl, n-C16:0) → H+ + 1,2-dihexadecanoyl-sn-glycerol 3-phosphate + Phosphatidylglycerol (dihexadecanoyl, n-C16:0)  (extracellular space)

3354. MNXR153211_e14_r
   Glycerol + Cardiolipin (tetrahexadecanoyl, n-C16:0) → 2 Phosphatidylglycerol (dihexadecanoyl, n-C16:0)  (extracellular space)
   Genes: HLV39_RS03695 or HLV39_RS11385 or HLV39_RS15120

3355. MNXR153209_e4
   H2O + Cardiolipin (tetrahexadecanoyl, n-C16:0) → H+ + 1,2-dihexadecanoyl-sn-glycerol 3-phosphate + Phosphatidylglycerol (dihexadecanoyl, n-C16:0)  (extracellular space)

3356. MNXR153211_e4_r
   Glycerol + Cardiolipin (tetrahexadecanoyl, n-C16:0) → 2 Phosphatidylglycerol (dihexadecanoyl, n-C16:0)  (extracellular space)
   Genes: HLX46_RS00035

3357. MNXR153209_e11
   H2O + Cardiolipin (tetrahexadecanoyl, n-C16:0) → H+ + 1,2-dihexadecanoyl-sn-glycerol 3-phosphate + Phosphatidylglycerol (dihexadecanoyl, n-C16:0)  (extracellular space)

3358. MNXR153211_e11_r
   Glycerol + Cardiolipin (tetrahexadecanoyl, n-C16:0) → 2 Phosphatidylglycerol (dihexadecanoyl, n-C16:0)  (extracellular space)

3359. MNXR153209_e3
   H2O + Cardiolipin (tetrahexadecanoyl, n-C16:0) → H+ + 1,2-dihexadecanoyl-sn-glycerol 3-phosphate + Phosphatidylglycerol (dihexadecanoyl, n-C16:0)  (extracellular space)

3360. MNXR153211_e3_r
   Glycerol + Cardiolipin (tetrahexadecanoyl, n-C16:0) → 2 Phosphatidylglycerol (dihexadecanoyl, n-C16:0)  (extracellular space)

3361. Cardiolipin synthase (periplasmic, n-C16:1)
   Glycerol + Cardiolipin (tetrahexadec-9-enoyl, n-C16:1) → 2 Phosphatidylglycerol (dihexadec-9-enoyl, n-C16:1)  (extracellular space)
   Genes: HLV40_RS02035 or HLV40_RS06520

3362. Cardiolipin synthase (periplasmic, n-C16:1)
   2 Phosphatidylglycerol (dihexadec-9-enoyl, n-C16:1) → Glycerol + Cardiolipin (tetrahexadec-9-enoyl, n-C16:1)  (extracellular space)
   Genes: HLV40_RS02035 or HLV40_RS06520

3363. Cardiolipin hydrolase (periplasm, n-C16:1)
   H2O + Cardiolipin (tetrahexadec-9-enoyl, n-C16:1) → H+ + Phosphatidylglycerol (dihexadec-9-enoyl, n-C16:1) + 1,2-dihexadec-9-enoyl-sn-glycerol 3-phosphate  (extracellular space)

3364. Phospholipase A1 (phosphatidylglycerol, n-C16:1) (periplasm)
   Phosphatidylglycerol (dihexadec-9-enoyl, n-C16:1) + H2O → H+ + Hexadecenoate (n-C16:1) + 2-Acyl-sn-glycero-3-phosphoglycerol (n-C16:1)  (extracellular space)
   Genes: HLV40_RS03175

3365. Phospholipase A2 (phosphatidylglycerol, n-C16:1) (periplasm)
   Phosphatidylglycerol (dihexadec-9-enoyl, n-C16:1) + H2O → H+ + Hexadecenoate (n-C16:1) + 1-Acyl-sn-glycero-3-phosphoglycerol (n-C16:1)  (extracellular space)
   Genes: HLV40_RS09570

3366. Lysophospholipase L1 (2-acylglycerophosphoglycerol, n-C16:1) (periplasm)
   H2O + 1-Acyl-sn-glycero-3-phosphoglycerol (n-C16:1) → H+ + Glycerophosphoglycerol + Hexadecenoate (n-C16:1)  (extracellular space)
   Genes: HLV40_RS13885

3367. MNXR100413_e6
   Glycerophosphoglycerol + H2O → H+ + Glycerol 3-phosphate + Glycerol  (extracellular space)
   Genes: HLX48_RS04855 or HLX48_RS12770

3368. Cardiolipin synthase (periplasmic, n-C18:0)
   Glycerol + Cardiolipin (tetraoctadecanoyl, n-C18:0) → 2 Phosphatidylglycerol (dioctadecanoyl, n-C18:0)  (extracellular space)
   Genes: HLV40_RS02035 or HLV40_RS06520

3369. Cardiolipin synthase (periplasmic, n-C18:0)
   2 Phosphatidylglycerol (dioctadecanoyl, n-C18:0) → Glycerol + Cardiolipin (tetraoctadecanoyl, n-C18:0)  (extracellular space)
   Genes: HLV40_RS02035 or HLV40_RS06520

3370. Cardiolipin hydrolase (periplasm, n-C18:0)
   H2O + Cardiolipin (tetraoctadecanoyl, n-C18:0) → H+ + 1,2-dioctadecanoyl-sn-glycerol 3-phosphate + Phosphatidylglycerol (dioctadecanoyl, n-C18:0)  (extracellular space)

3371. Phosphatidate phosphatase (periplasmic, n-C18:0)
   1,2-dioctadecanoyl-sn-glycerol 3-phosphate + H2O → 1,2-Diacyl-sn-glycerol (dioctadecanoyl, n-C18:0) + Phosphate  (extracellular space)

3372. MNXR102354_e1
   1,2-dioctadecanoyl-sn-glycerol 3-phosphate + H2O → 1,2-Diacyl-sn-glycerol (dioctadecanoyl, n-C18:0) + Phosphate  (extracellular space)

3373. MNXR102354_e2
   1,2-dioctadecanoyl-sn-glycerol 3-phosphate + H2O → 1,2-Diacyl-sn-glycerol (dioctadecanoyl, n-C18:0) + Phosphate  (extracellular space)

3374. MNXR102354_e9
   1,2-dioctadecanoyl-sn-glycerol 3-phosphate + H2O → 1,2-Diacyl-sn-glycerol (dioctadecanoyl, n-C18:0) + Phosphate  (extracellular space)

3375. MNXR102354_e6
   1,2-dioctadecanoyl-sn-glycerol 3-phosphate + H2O → 1,2-Diacyl-sn-glycerol (dioctadecanoyl, n-C18:0) + Phosphate  (extracellular space)

3376. MNXR102354_e5
   1,2-dioctadecanoyl-sn-glycerol 3-phosphate + H2O → 1,2-Diacyl-sn-glycerol (dioctadecanoyl, n-C18:0) + Phosphate  (extracellular space)

3377. MNXR102354_e8
   1,2-dioctadecanoyl-sn-glycerol 3-phosphate + H2O → 1,2-Diacyl-sn-glycerol (dioctadecanoyl, n-C18:0) + Phosphate  (extracellular space)

3378. MNXR102354_e12
   1,2-dioctadecanoyl-sn-glycerol 3-phosphate + H2O → 1,2-Diacyl-sn-glycerol (dioctadecanoyl, n-C18:0) + Phosphate  (extracellular space)

3379. MNXR102354_e14
   1,2-dioctadecanoyl-sn-glycerol 3-phosphate + H2O → 1,2-Diacyl-sn-glycerol (dioctadecanoyl, n-C18:0) + Phosphate  (extracellular space)

3380. MNXR102354_e4
   1,2-dioctadecanoyl-sn-glycerol 3-phosphate + H2O → 1,2-Diacyl-sn-glycerol (dioctadecanoyl, n-C18:0) + Phosphate  (extracellular space)

3381. MNXR102354_e11
   1,2-dioctadecanoyl-sn-glycerol 3-phosphate + H2O → 1,2-Diacyl-sn-glycerol (dioctadecanoyl, n-C18:0) + Phosphate  (extracellular space)

3382. MNXR102354_e3
   1,2-dioctadecanoyl-sn-glycerol 3-phosphate + H2O → 1,2-Diacyl-sn-glycerol (dioctadecanoyl, n-C18:0) + Phosphate  (extracellular space)

3383. Phospholipase A1 (phosphatidylglycerol, n-C18:0) (periplasm)
   Phosphatidylglycerol (dioctadecanoyl, n-C18:0) + H2O → H+ + Octadecanoate (n-C18:0) + 2-Acyl-sn-glycero-3-phosphoglycerol (n-C18:0)  (extracellular space)
   Genes: HLV40_RS03175

3384. MNXR102986_e1
   Phosphatidylglycerol (dioctadecanoyl, n-C18:0) + H2O → H+ + Octadecanoate (n-C18:0) + 2-Acyl-sn-glycero-3-phosphoglycerol (n-C18:0)  (extracellular space)

3385. MNXR102986_e10
   Phosphatidylglycerol (dioctadecanoyl, n-C18:0) + H2O → H+ + Octadecanoate (n-C18:0) + 2-Acyl-sn-glycero-3-phosphoglycerol (n-C18:0)  (extracellular space)

3386. MNXR102986_e7
   Phosphatidylglycerol (dioctadecanoyl, n-C18:0) + H2O → H+ + Octadecanoate (n-C18:0) + 2-Acyl-sn-glycero-3-phosphoglycerol (n-C18:0)  (extracellular space)

3387. MNXR96787_e2
   2 Phosphatidylglycerol (dioctadecanoyl, n-C18:0) → Glycerol + Cardiolipin (tetraoctadecanoyl, n-C18:0)  (extracellular space)

3388. MNXR96779_e2
   H2O + Cardiolipin (tetraoctadecanoyl, n-C18:0) → H+ + 1,2-dioctadecanoyl-sn-glycerol 3-phosphate + Phosphatidylglycerol (dioctadecanoyl, n-C18:0)  (extracellular space)

3389. MNXR102986_e2
   Phosphatidylglycerol (dioctadecanoyl, n-C18:0) + H2O → H+ + Octadecanoate (n-C18:0) + 2-Acyl-sn-glycero-3-phosphoglycerol (n-C18:0)  (extracellular space)